# Viral life cycle - HIV-1 - Mycobacterium avium subsp. avium
KEGG pathway mavm03250
Organism: Mycobacterium avium subsp. avium (Prokaryotes > Bacteria > Actinomycetota > Mycobacterium)
Projected from a reference pathway through KEGG orthologs, so not all of it need apply to this organism.
Only part of this genome's gene assignments is listed here.
Class: Genetic Information Processing > Information processing in viruses

Genes:
- ppiA (MAA44156_00011): peptidyl-prolyl cis-trans isomerase A (cyclophilin A) [K03767; EC 5.2.1.8]
